Fatty Acid Metabolism in an organism or community that the file does not name
Subsystem of EhellemATCC50504 (maureencarey/paradigm), a genome-scale metabolic model of an organism or community that the file does not name. It holds 3 reactions and 2 genes.
The model file names no subsystems; reactions are grouped by the subsystem or pathway that their identifiers have in BiGG, VMH, KEGG or MetaCyc, so a group may be only a fragment of its pathway.

1. Coniferonic acid:CoA ligase (AMP-forming) (CACOAL)
   ATP + Coniferonic acid (18:4(5Z,9Z,12Z,15Z)) + CoA -> AMP + Coniferonyl-coa + H+ + Diphosphate  (cytosol)
   Genes: EHEL_100900-t26_1-p1 or EHEL_100920-t26_1-p1
   MetaNetX MNXR96442

2. Fatty acid  CoA ligase  tetradecenoate (FACOAL141), EC 6.2.1.3
   ATP + CoA + Tetradecenoate (n-C14:1) -> AMP + Diphosphate + Tetradecenoyl-CoA (n-C14:1CoA)  (cytosol)
   Genes: EHEL_100900-t26_1-p1
   MetaNetX MNXR99148

3. Pinolenic acid:CoA ligase (AMP-forming) (PACOAL)
   ATP + CoA + Pinolenic acid (18:3(5Z,9Z,12Z)) -> AMP + Pinolenyl-coa + Diphosphate  (cytosol)
   Genes: EHEL_100900-t26_1-p1 or EHEL_100920-t26_1-p1
   MetaNetX MNXR102318